Vitamin B12 metabolism in Selenomonas ruminantium L14
Subsystem of AGORA2 Selenomonas ruminantium L14, a genome-scale metabolic model of Selenomonas ruminantium L14, version 2.01. It holds 26 reactions and 15 genes.

1. Cobinamide adenyltransferase, EC 2.5.1.17
   ATP + Cobinamide + H+ <=> Adenosyl cobinamide + triphosphate(5-)  (cytosol)
   Genes: Selenomonas_ruminantium_L14__.RAST.CDS.2701 or Selenomonas_ruminantium_L14__.RAST.CDS.2230 or Selenomonas_ruminantium_L14__.RAST.CDS.2181

2. Adenosyl cobinamide kinase, EC 2.7.1.156
   Adenosyl cobinamide + ATP => Adenosyl cobinamide phosphate + ADP + H+  (cytosol)
   Genes: Selenomonas_ruminantium_L14__.RAST.CDS.1288

3. Adenosyl cobinamide phosphate guanyltransferase, EC 2.7.1.156
   Adenosyl cobinamide phosphate + GTP + H+ => Adenosine-GDP-cobinamide + Diphosphate  (cytosol)
   Genes: Selenomonas_ruminantium_L14__.RAST.CDS.1288

4. Adenosylcobalamin 5-phosphate synthase, EC 3.1.3.73
   Adenosine-GDP-cobinamide + N1-(alpha-D-ribosyl)-5,6-dimethylbenzimidazole => Adenosylcobalamin + GMP + H+  (cytosol)
   Genes: Selenomonas_ruminantium_L14__.RAST.CDS.1285

5. Adenosyl cobinamide kinase (GTP), EC 2.7.1.156
   Adenosyl cobinamide + GTP => Adenosyl cobinamide phosphate + GDP + H+  (cytosol)
   Genes: Selenomonas_ruminantium_L14__.RAST.CDS.1288

6. precorrin-8X methylmutase, EC 5.4.1.2
   cobalt-precorrin 8 <=> Cobyrinate  (cytosol)
   Genes: Selenomonas_ruminantium_L14__.RAST.CDS.1289

7. Oxygen Independent coproporphyrinogen-III oxidase, EC 1.3.99.22
   2 S-Adenosyl-L-methionine + Coproporphyrinogen III => 2 CO2 + 2 5-Deoxyadenosine + 2 L-methionine + Protoporphyrinogen IX  (cytosol)

8. protoporphyrinogen oxidase (anaerobic), EC 1.3.3.4
   3 Fumarate + Protoporphyrinogen IX => Protoporphyrin + 3 Succinate  (cytosol)

9. cob(I)yrinic acid a,c-diamide adenosyltransferase, EC 2.5.1.17
   ATP + Cob(I)yrinate a,c diamide + H+ => Adenosyl cobyrinate diamide + triphosphate(5-)  (cytosol)
   Genes: Selenomonas_ruminantium_L14__.RAST.CDS.2181 or Selenomonas_ruminantium_L14__.RAST.CDS.2230 or Selenomonas_ruminantium_L14__.RAST.CDS.2701

10. adenosylcobyric acid synthase (glutamine-hydrolysing), EC 6.3.5.10
   Adenosyl cobyrinate diamide + 4 ATP + 4 L-glutamine + 4 H2O => adenosyl-cobyric acid + 4 ADP + 4 L-glutamate + 4 H+ + 4 phosphate  (cytosol)
   Genes: Selenomonas_ruminantium_L14__.RAST.CDS.1287

11. adenosylcobinamide-phosphate synthase, EC 6.3.1.10
   adenosyl-cobyric acid + 1-Aminopropan-2-ol + ATP => Adenosyl cobinamide + ADP + H+ + phosphate  (cytosol)
   Genes: Selenomonas_ruminantium_L14__.RAST.CDS.1286

12. adenosylcobinamide-phosphate synthase, EC 6.3.1.10
   adenosyl-cobyric acid + D-1-Aminopropan-2-ol O-phosphate + ATP => Adenosyl cobinamide phosphate + ADP + H+ + phosphate  (cytosol)
   Genes: Selenomonas_ruminantium_L14__.RAST.CDS.1286

13. precorrin-3B C17-methyltransferase, EC 2.1.1.131
   S-Adenosyl-L-methionine + Precorrin 3B => S-Adenosyl-L-homocysteine + 3 H+ + Precorrin 4  (cytosol)
   Genes: Selenomonas_ruminantium_L14__.RAST.CDS.1291

14. S adenosyl L methionine precorrin 1 C methyltransferase
   S-Adenosyl-L-methionine + Precorrin 1 <=> S-Adenosyl-L-homocysteine + dihydrosirohydrochlorin  (cytosol)
   Genes: Selenomonas_ruminantium_L14__.RAST.CDS.1896

15. S adenosyl L methionine uroporphyrinogen III C methyltransferase
   S-Adenosyl-L-methionine + Uroporphyrinogen III <=> S-Adenosyl-L-homocysteine + H+ + Precorrin 1  (cytosol)
   Genes: Selenomonas_ruminantium_L14__.RAST.CDS.1896

16. precorrin-2 C20-methyltransferase, EC 2.1.1.130
   S-Adenosyl-L-methionine + dihydrosirohydrochlorin => S-Adenosyl-L-homocysteine + H+ + Precorrin 3 A  (cytosol)
   Genes: Selenomonas_ruminantium_L14__.RAST.CDS.740

17. sirohydrochlorin dehydrogenase (NAD), EC 1.3.1.76, 2.1.1.107
   dihydrosirohydrochlorin + NAD+ => H+ + NADH + sirohydrochlorin  (cytosol)

18. sirohydrochlorin cobaltochelatase, irreversible, EC 4.99.1.3
   Co2+ + sirohydrochlorin => cobalt-precorrin 2 + H+  (cytosol)
   Genes: Selenomonas_ruminantium_L14__.RAST.CDS.791 or Selenomonas_ruminantium_L14__.RAST.CDS.739

19. precorrin-2 C20-methyltransferase, EC 2.1.1.130
   S-Adenosyl-L-methionine + cobalt-precorrin 2 => S-Adenosyl-L-homocysteine + cobalt-precorrin 3 + H+  (cytosol)
   Genes: Selenomonas_ruminantium_L14__.RAST.CDS.740

20. precorrin-3B C17-methyltransferase, EC 2.1.1.131
   S-Adenosyl-L-methionine + cobalt-precorrin 3 => S-Adenosyl-L-homocysteine + cobalt-precorrin 4  (cytosol)
   Genes: Selenomonas_ruminantium_L14__.RAST.CDS.1291

21. precorrin-4 C11-methyltransferase, EC 2.1.1.133
   S-Adenosyl-L-methionine + cobalt-precorrin 4 => S-Adenosyl-L-homocysteine + cobalt-precorrin 5 + H+  (cytosol)
   Genes: Selenomonas_ruminantium_L14__.RAST.CDS.1293

22. sirohydrochlorin ferrochelatase, EC 2.1.1.107, 1.3.1.76, 4.99.1.4
   Fe2+ + sirohydrochlorin => 3 H+ + Siroheme  (cytosol)
   Genes: Selenomonas_ruminantium_L14__.RAST.CDS.739

23. precorrin-4 C11-methyltransferase, EC 2.1.1.133
   S-Adenosyl-L-methionine + Precorrin 4 => S-Adenosyl-L-homocysteine + H+ + Precorrin 5  (cytosol)
   Genes: Selenomonas_ruminantium_L14__.RAST.CDS.1293

24. precorrin-8X methylmutase, EC 5.4.1.2
   H+ + Precorrin 8 => Hydrogenobyrinate  (cytosol)
   Genes: Selenomonas_ruminantium_L14__.RAST.CDS.1289

25. alpha-ribazole 5-phosphate phosphatase, EC 3.1.3.-
   N1-(5-Phospho-alpha-D-ribosyl)-5,6-dimethylbenzimidazole + H2O => phosphate + N1-(alpha-D-ribosyl)-5,6-dimethylbenzimidazole  (cytosol)

26. threonine-phosphate decarboxylase, EC 4.1.1.81
   H+ + L-Threonine O-3-phosphate => D-1-Aminopropan-2-ol O-phosphate + CO2  (cytosol)
   Genes: Selenomonas_ruminantium_L14__.RAST.CDS.1280

Genes: Selenomonas_ruminantium_L14__.RAST.CDS.1288, Selenomonas_ruminantium_L14__.RAST.CDS.1286, Selenomonas_ruminantium_L14__.RAST.CDS.1287, Selenomonas_ruminantium_L14__.RAST.CDS.1285, Selenomonas_ruminantium_L14__.RAST.CDS.2701, Selenomonas_ruminantium_L14__.RAST.CDS.2230, Selenomonas_ruminantium_L14__.RAST.CDS.2181, Selenomonas_ruminantium_L14__.RAST.CDS.740, Selenomonas_ruminantium_L14__.RAST.CDS.1291, Selenomonas_ruminantium_L14__.RAST.CDS.1293, Selenomonas_ruminantium_L14__.RAST.CDS.1289, Selenomonas_ruminantium_L14__.RAST.CDS.1896, Selenomonas_ruminantium_L14__.RAST.CDS.791, Selenomonas_ruminantium_L14__.RAST.CDS.739, Selenomonas_ruminantium_L14__.RAST.CDS.1280